Methane metabolism in Helicobacter pylori Hp H 29
Subsystem of AGORA2 Helicobacter pylori Hp H 29, a genome-scale metabolic model of Helicobacter pylori Hp H 29, version 2.01. It holds 3 reactions and 2 genes.
Reactions are grouped by the subsystem they have in other AGORA2 strains.

reaction | equation | compartment | EC | gene rule | PMID
FALDGAT: alpha,beta-Dihydroxyethyl-TPP:formaldehyde glycolaldehydetransferase | alpha,beta-Dihydroxyethyl-ThDP + formaldehyde <-> glycerone + H+ + Thiamine diphosphate | cytoplasm | - | WP_001880239.1 | -
X5PGAT: D-Xylulose-5-phosphate:formaldehyde glycolaldehydetransferase | formaldehyde + D-xylulose 5-phosphate(2-) <-> glycerone + Glyceraldehyde 3-phosphate | cytoplasm | - | WP_001880239.1 | -
MTHMOR: 5,10-Methylenetetrahydromethanopterin: NADP+ Oxidoreductase | 5,10-Methylenetetrahydromethanopterin + NADP+ <-> 5,10-Methenyl-5,6,7,8-tetrahydromethanopterin + NADPH | cytoplasm | - | WP_001169400.1 | -